Escherichia_39 (cgj-tang/MAMBO_MCMC_run): Ubiquinone and other terpenoid-quinone biosynthesis
Organism: an organism or community that the file does not name
17 reactions and 15 genes.
The model file names no subsystems; reactions are grouped by the subsystem or pathway that their identifiers have in BiGG, VMH, KEGG or MetaCyc, so a group may be only a fragment of its pathway.

1. Chorismate hydroxymutase, EC 5.4.4.2, 5.4.99.6
   Chorismate <-> Isochorismate  (cytosol_0)
   Genes: kb|g.2943.peg.458

2. 2-succinyl-5-enolpyruvyl-6-hydroxy-3-cyclohexene-1-carboxylate, EC 2.2.1.9
   2-Oxoglutarate + H+ + Isochorismate <-> CO2 + 2-Succinyl-5-enolpyruvyl-6-hydroxy-3-cyclohexene-1-carboxylate  (cytosol_0)
   Genes: kb|g.2943.peg.341

3. L-Tyrosine:2-oxoglutarate aminotransferase, EC 2.6.1.1, 2.6.1.5, 2.6.1.57
   2-Oxoglutarate + L-Tyrosine <-> L-Glutamate + p-hydroxyphenylpyruvate  (cytosol_0)
   Genes: (kb|g.2943.peg.959) or ((kb|g.2943.peg.4769) and unknown gene)

4. O-Succinylbenzoate:CoA ligase (AMP-forming), EC 6.2.1.26
   ATP + CoA + H+ + Succinylbenzoate <-> PPi + AMP + Succinylbenzoyl-CoA  (cytosol_0)
   Genes: kb|g.2943.peg.545

5. rxn05024, EC 4.1.3.36
   H+ + Succinylbenzoyl-CoA -> H2O + 1,4-Dihydroxy-2-naphthoyl-CoA  (cytosol_0)
   Genes: kb|g.2943.peg.583

6. rxn03397_c0, EC 2.1.1.201
   S-Adenosyl-L-methionine + 2-Octaprenyl-6-methoxy-1,4-benzoquinone -> S-Adenosyl-homocysteine + H+ + 2-Octaprenyl-3-methyl-6-methoxy-1,4-benzoquinone  (cytosol_0)
   Genes: kb|g.2943.peg.1767

7. 2-Octaprenyl-3-methyl-6-methoxy-1,4-benzoquinone ,NADPH2:oxygen, EC 1.14.13.-
   NADPH + O2 + 2-Octaprenyl-3-methyl-6-methoxy-1,4-benzoquinone -> H2O + NADP + 2-Octaprenyl-3-methyl-5-hydroxy-6-methoxy-1,4-benzoquinone  (cytosol_0)
   Genes: (kb|g.2943.peg.5448) or (kb|g.2943.peg.389)

8. 3-demethylubiquinone-9 3-o-methyltransferase, EC 2.1.1.64
   S-Adenosyl-L-methionine + 2-Octaprenyl-3-methyl-5-hydroxy-6-methoxy-1,4-benzoquinone -> S-Adenosyl-homocysteine + Ubiquinone-8  (cytosol_0)
   Genes: unknown gene

9. chorismate pyruvate-lyase (4-hydroxybenzoate-forming), EC 4.1.3.40
   Chorismate -> Pyruvate + 4-Hydroxybenzoate  (cytosol_0)
   Genes: kb|g.2943.peg.208

10. 2-succinyl-6-hydroxy-2,4-cyclohexadiene-1-carboxylate synthase, EC 4.2.99.20
   Pyruvate + SHCHC -> 2-Succinyl-5-enolpyruvyl-6-hydroxy-3-cyclohexene-1-carboxylate  (cytosol_0)
   Genes: unknown gene

11. Hydroxybenzoate octaprenyltransferase, EC 2.5.1.-, 2.5.1.39
   4-Hydroxybenzoate + Farnesylfarnesylgeraniol -> PPi + 3-Octaprenyl-4-hydroxybenzoate  (cytosol_0)
   Genes: kb|g.2943.peg.78

12. Octaprenyl-hydroxybenzoate decarboxylase, EC 4.1.1.-
   H+ + 3-Octaprenyl-4-hydroxybenzoate -> CO2 + 2-Octaprenylphenol  (cytosol_0)
   Genes: (kb|g.2943.peg.132) or (kb|g.2943.peg.1602)

13. rxn03394, EC 1.14.13.-
   NADPH + O2 + H+ + 2-Octaprenylphenol -> H2O + NADP + 2-Octaprenyl-6-hydroxyphenol  (cytosol_0)
   Genes: kb|g.2943.peg.1082

14. 2-octaprenyl-6-hydroxyphenol methylase, EC 2.1.1.222
   S-Adenosyl-L-methionine + 2-Octaprenyl-6-hydroxyphenol -> S-Adenosyl-homocysteine + H+ + 2-Octaprenyl-6-methoxyphenol  (cytosol_0)
   Genes: unknown gene

15. rxn04673, EC 2.5.1.-
   1-4-Dihydroxy-2-naphthoate + Phytyl diphosphate -> CO2 + PPi + H+ + Demethylphylloquinone  (cytosol_0)
   Genes: kb|g.2943.peg.1557

16. rxn04674, EC 2.1.1.163
   S-Adenosyl-L-methionine + Demethylphylloquinone -> S-Adenosyl-homocysteine + H+ + Vitamin K1  (cytosol_0)
   Genes: kb|g.2943.peg.1767

17. O-succinylbenzoate-CoA synthase, EC 4.2.1.113
   H2O + Succinylbenzoate -> SHCHC  (cytosol_0)
   Genes: unknown gene